Pathway: Biosynthesis of nucleotide sugars - Streptomyces cadmiisoli
KEGG pathway scad01250
Organism: Streptomyces cadmiisoli (Prokaryotes > Bacteria > Actinomycetota > Streptomyces)
Genes are placed on KEGG's reference pathway by orthology. The organism may not use every step.
Class: Pathway map

UDP-MurNAc biosynthesis, Fru-6P => UDP-MurNAc (module M00995, complete in this genome):
(1) D-Fructose 6-phosphate => D-Glucosamine 6-phosphate. L-Glutamine + D-Fructose 6-phosphate <=> L-Glutamate + D-Glucosamine 6-phosphate (R00768, EC 2.6.1.16). Catalysed by glutamine---fructose-6-phosphate transaminase (isomerizing): DN051_14190, glmS (DN051_16700), glmS (DN051_24610).
(2) D-Glucosamine 6-phosphate => alpha-D-Glucosamine 1-phosphate. alpha-D-Glucosamine 1-phosphate <=> D-Glucosamine 6-phosphate (R02060, EC 5.4.2.10). Catalysed by phosphoglucosamine mutase: DN051_16715.
(3) alpha-D-Glucosamine 1-phosphate => N-Acetyl-alpha-D-glucosamine 1-phosphate. Acetyl-CoA + alpha-D-Glucosamine 1-phosphate <=> CoA + N-Acetyl-alpha-D-glucosamine 1-phosphate (R05332, EC 2.3.1.157). Catalysed by bifunctional UDP-N-acetylglucosamine pyrophosphorylase / glucosamine-1-phosphate N-acetyltransferase: glmU (DN051_22945).
(4) N-Acetyl-alpha-D-glucosamine 1-phosphate => UDP-N-acetyl-alpha-D-glucosamine. UTP + N-Acetyl-alpha-D-glucosamine 1-phosphate <=> Diphosphate + UDP-N-acetyl-alpha-D-glucosamine (R00416, EC 2.7.7.23). Catalysed by bifunctional UDP-N-acetylglucosamine pyrophosphorylase / glucosamine-1-phosphate N-acetyltransferase: glmU.
(5) UDP-N-acetyl-alpha-D-glucosamine => UDP-N-acetyl-3-(1-carboxyvinyl)-D-glucosamine. Phosphoenolpyruvate + UDP-N-acetyl-alpha-D-glucosamine <=> UDP-N-acetyl-3-(1-carboxyvinyl)-D-glucosamine + Orthophosphate (R00660, EC 2.5.1.7). Catalysed by UDP-N-acetylglucosamine 1-carboxyvinyltransferase: DN051_10905, murA (DN051_23910).
(6) UDP-N-acetyl-3-(1-carboxyvinyl)-D-glucosamine => UDP-N-acetylmuramate. UDP-N-acetylmuramate + NAD+ <=> UDP-N-acetyl-3-(1-carboxyvinyl)-D-glucosamine + NADH + H+ (R03191, EC 1.3.1.98). Catalysed by UDP-N-acetylmuramate dehydrogenase: DN051_17035. Alternatively: UDP-N-acetylmuramate + NADP+ <=> UDP-N-acetyl-3-(1-carboxyvinyl)-D-glucosamine + NADPH + H+ (R03192, EC 1.3.1.98). Catalysed by UDP-N-acetylmuramate dehydrogenase: DN051_17035.

UDP-Glc biosynthesis, Glc => UDP-Glc (module M00549, complete in this genome):
(1) alpha-D-Glucose => alpha-D-Glucose 6-phosphate. ATP + alpha-D-Glucose <=> ADP + alpha-D-Glucose 6-phosphate (R01786, EC 2.7.1.2). Catalysed by glucokinase: DN051_09895, DN051_21655, DN051_27750, DN051_33595. Alternatively: Polyphosphate + alpha-D-Glucose <=> Polyphosphate + alpha-D-Glucose 6-phosphate (R02189, EC 2.7.1.63). Catalysed by polyphosphate glucokinase: DN051_14970.
(2) alpha-D-Glucose 6-phosphate => D-Glucose 1-phosphate. D-Glucose 1-phosphate <=> alpha-D-Glucose 6-phosphate (R00959, EC 5.4.2.2). Catalysed by phosphoglucomutase: DN051_35140.
(3) D-Glucose 1-phosphate => UDP-glucose. UTP + D-Glucose 1-phosphate <=> Diphosphate + UDP-glucose (R00289, EC 2.7.7.9). Catalysed by UTP--glucose-1-phosphate uridylyltransferase: DN051_05360, galU (DN051_22665).

dTDP-L-Rha biosynthesis, Glc-1P => dTDP-L-Rha (module M00793, complete in this genome):
(1) D-Glucose 1-phosphate => dTDP-glucose. dTTP + D-Glucose 1-phosphate <=> Diphosphate + dTDP-glucose (R02328, EC 2.7.7.24). Catalysed by glucose-1-phosphate thymidylyltransferase: DN051_04205, DN051_05940, rfbA (DN051_13675).
(2) dTDP-glucose => dTDP-4-oxo-6-deoxy-D-glucose. dTDP-glucose <=> dTDP-4-oxo-6-deoxy-D-glucose + H2O (R06513, EC 4.2.1.46). Catalysed by dTDP-glucose 4,6-dehydratase: rfbB (DN051_04200), rfbB (DN051_05935), rfbB (DN051_13745).
(3) dTDP-4-oxo-6-deoxy-D-glucose <=> dTDP-4-dehydro-beta-L-rhamnose (R06514, EC 5.1.3.13). Catalysed by dTDP-4-dehydrorhamnose 3,5-epimerase: rfbC (DN051_04190), rfbC (DN051_05920).
(4) dTDP-4-dehydro-beta-L-rhamnose => dTDP-L-rhamnose. dTDP-L-rhamnose + NADP+ <=> dTDP-4-dehydro-beta-L-rhamnose + NADPH + H+ (R02777, EC 1.1.1.133). Catalysed by dTDP-4-dehydrorhamnose reductase: rfbD (DN051_04195), rfbD (DN051_05930).

GDP-Man biosynthesis, Fru-6P => GDP-Man (module M01000, complete in this genome):
(1) D-Fructose 6-phosphate <=> D-Mannose 6-phosphate. D-Mannose 6-phosphate <=> D-Fructose 6-phosphate (R00772, EC 5.3.1.8). Catalysed by mannose-6-phosphate isomerase: manA (DN051_23525).
(2) D-Mannose 6-phosphate <=> D-Mannose 1-phosphate (R01818, EC 5.4.2.8). Catalysed by phosphomannomutase: DN051_15835, DN051_23510, DN051_36025; mannose-1-phosphate guanylyltransferase / phosphomannomutase: DN051_31845.
(3) D-Mannose 1-phosphate => GDP-mannose. GTP + D-Mannose 1-phosphate <=> Diphosphate + GDP-mannose (R00885, EC 2.7.7.13). Catalysed by mannose-1-phosphate guanylyltransferase: DN051_23455; mannose-1-phosphate guanylyltransferase / phosphomannomutase: DN051_31845.

UDP-Gal biosynthesis, Gal => UDP-Gal (module M00554, complete in this genome):
(1) alpha-D-Galactose => alpha-D-Galactose 1-phosphate. ATP + alpha-D-Galactose <=> ADP + alpha-D-Galactose 1-phosphate (R01092, EC 2.7.1.6). Catalysed by galactokinase: galK (DN051_22885).
(2) alpha-D-Galactose 1-phosphate => UDP-alpha-D-galactose. UDP-glucose + alpha-D-Galactose 1-phosphate <=> D-Glucose 1-phosphate + UDP-alpha-D-galactose (R00955, EC 2.7.7.12). Catalysed by UDPglucose--hexose-1-phosphate uridylyltransferase: galT (DN051_22875).

dTDP-D-desosamine biosynthesis (module M00797, partly present):
(1) dTDP-4-oxo-6-deoxy-D-glucose => dTDP-4-amino-4,6-dideoxy-D-glucose. dTDP-4-amino-4,6-dideoxy-D-glucose + 2-Oxoglutarate <=> dTDP-4-oxo-6-deoxy-D-glucose + L-Glutamate (R02773, EC 2.6.1.33). Catalysed by dTDP-4-amino-4,6-dideoxy-D-glucose transaminase: DN051_13755.
(2) dTDP-4-amino-4,6-dideoxy-D-glucose => dTDP-3-oxo-4,6-dideoxy-D-glucose. Reaction R08583. No gene is listed for this step.
(3) dTDP-3-oxo-4,6-dideoxy-D-glucose => dTDP-3-amino-3,4,6-trideoxy-D-glucose. dTDP-3-oxo-4,6-dideoxy-D-glucose + L-Glutamate <=> dTDP-3-amino-3,4,6-trideoxy-D-glucose + 2-Oxoglutarate (R06426, EC 2.6.1.106). Catalysed by dTDP-3-amino-2,3,6-trideoxy-4-keto-D-glucose/dTDP-3-amino-3,4,6-trideoxy-alpha-D-glucose/dTDP-2,6-dideoxy-D-kanosamine transaminase: DN051_13785.
(4) dTDP-3-amino-3,4,6-trideoxy-D-glucose => dTDP-D-desosamine. dTDP-3-amino-3,4,6-trideoxy-D-glucose + 2 S-Adenosyl-L-methionine <=> dTDP-D-desosamine + 2 S-Adenosyl-L-homocysteine (R06427, EC 2.1.1.234). Catalysed by dTDP-3-amino-3,4,6-trideoxy-alpha-D-glucopyranose N,N-dimethyltransferase: DN051_13790.

dTDP-L-megosamine biosynthesis (module M00800, partly present):
(1) dTDP-4-oxo-6-deoxy-D-glucose => dTDP-3,4-dioxo-2,6-dideoxy-D-glucose. dTDP-4-oxo-6-deoxy-D-glucose <=> dTDP-3,4-dioxo-2,6-dideoxy-D-glucose + H2O (R05518, EC 4.2.1.159). Catalysed by dTDP-4-dehydro-6-deoxy-alpha-D-glucopyranose 2,3-dehydratase: DN051_13660.
(2) dTDP-3,4-dioxo-2,6-dideoxy-D-glucose => dTDP-3-amino-2,3,6-trideoxy-4-keto-D-glucose. dTDP-3,4-dioxo-2,6-dideoxy-D-glucose + L-Glutamate <=> dTDP-3-amino-2,3,6-trideoxy-4-keto-D-glucose + 2-Oxoglutarate (R06631, EC 2.6.1.-). Catalysed by dTDP-3-amino-2,3,6-trideoxy-4-keto-D-glucose/dTDP-3-amino-3,4,6-trideoxy-alpha-D-glucose/dTDP-2,6-dideoxy-D-kanosamine transaminase: DN051_13785.
(3) dTDP-3-amino-2,3,6-trideoxy-4-keto-D-glucose => dTDP-3-N,N-dimethylamino-2,3,6-trideoxy-4-keto-D-glucose. Reaction R11045. No gene is listed for this step.
(4) dTDP-3-N,N-dimethylamino-2,3,6-trideoxy-4-keto-D-glucose <=> dTDP-3-N,N-dimethylamino-4-oxo-2,3,6-trideoxy-L-allose (R11046, EC 5.1.3.-). Catalysed by 5-epimerase: DN051_13670.
(5) dTDP-3-N,N-dimethylamino-4-oxo-2,3,6-trideoxy-L-allose => dTDP-L-megosamine. Reaction R11047. No gene is listed for this step.

Further reactions:
  N-Acetyl-D-mannosamine 6-phosphate => N-Acetylneuraminate 9-phosphate. N-Acetylneuraminate 9-phosphate + Orthophosphate <=> N-Acetyl-D-mannosamine 6-phosphate + Phosphoenolpyruvate + H2O (R04435, EC 2.5.1.56). Catalysed by N-acetylneuraminate synthase: DN051_15990.
  dTDP-3-methyl-4-oxo-2,6-dideoxy-D-glucose <=> dTDP-3-methyl-4-oxo-2,6-dideoxy-L-allose (R08934, EC 5.1.3.-). Catalysed by 5-epimerase: DN051_13670.
  dTDP-4-oxo-2,6-dideoxy-D-allose <=> dTDP-4-oxo-2,6-dideoxy-L-mannose (R06433, EC 5.1.3.-). Catalysed by 5-epimerase: DN051_13670.
  UDP-N-acetyl-alpha-D-glucosamine => UDP-N-acetyl-2-amino-2-deoxy-D-glucuronate. UDP-N-acetyl-alpha-D-glucosamine + 2 NAD+ + H2O <=> UDP-N-acetyl-2-amino-2-deoxy-D-glucuronate + 2 NADH + 2 H+ (R00421, EC 1.1.1.136). Catalysed by UDP-N-acetyl-D-glucosamine dehydrogenase: DN051_09025, DN051_10825, DN051_16530.
  dTDP-3-oxo-2,6-dideoxy-D-glucose <=> dTDP-2,6-dideoxy-D-kanosamine (R08928). Catalysed by dTDP-3-amino-2,3,6-trideoxy-4-keto-D-glucose/dTDP-3-amino-3,4,6-trideoxy-alpha-D-glucose/dTDP-2,6-dideoxy-D-kanosamine transaminase: DN051_13785.
  1,6-Anhydro-N-acetyl-beta-muramate => N-Acetylmuramic acid 6-phosphate. ATP + 1,6-Anhydro-N-acetyl-beta-muramate + H2O <=> ADP + N-Acetylmuramic acid 6-phosphate (R12755, EC 2.7.1.170). Catalysed by anhydro-N-acetylmuramic acid kinase: DN051_08815.
  N-Acetyl-D-mannosamine => N-Acetylneuraminate. N-Acetylneuraminate + Orthophosphate <=> N-Acetyl-D-mannosamine + Phosphoenolpyruvate + H2O (R01804, EC 2.5.1.56). Catalysed by N-acetylneuraminate synthase: DN051_15990.
  UDP-glucose => UDP-glucuronate. UDP-glucose + H2O + 2 NAD+ <=> UDP-glucuronate + 2 NADH + 2 H+ (R00286, EC 1.1.1.22). Catalysed by UDPglucose 6-dehydrogenase: DN051_23385.
  UDP-N-acetyl-alpha-D-glucosamine <=> UDP-N-acetyl-D-mannosamine (R00420, EC 5.1.3.14). Catalysed by UDP-N-acetylglucosamine 2-epimerase (non-hydrolysing): DN051_09015.
  UDP-glucose <=> UDP-alpha-D-galactose (R00291, EC 5.1.3.2). Catalysed by UDP-glucose 4-epimerase: galE (DN051_08570), DN051_17830, galE (DN051_22880), galE (DN051_23690).
  dTDP-3-amino-2,3,6-trideoxy-C-methyl-D-erythro-hexopyranos-4-ulose <=> dTDP-L-4-oxovancosamine (R06628, EC 5.1.3.-). Catalysed by 5-epimerase: DN051_13670.
  dTDP-3-amino-2,3,6-trideoxy-4-keto-D-glucose <=> dTDP-3-amino-4-oxo-2,3,6-trideoxy-L-allose (R11138). Catalysed by 5-epimerase: DN051_13670.
  D-Glucose 1-phosphate => ADP-glucose. ATP + D-Glucose 1-phosphate <=> Diphosphate + ADP-glucose (R00948, EC 2.7.7.27). Catalysed by glucose-1-phosphate adenylyltransferase: glgC (DN051_07065).
  dTDP-6-deoxy-beta-L-talose <=> dTDP-L-rhamnose (R10279, EC 5.1.3.25). Catalysed by dTDP-L-rhamnose 4-epimerase: DN051_04995.
  alpha-D-Glucose 6-phosphate <=> D-Fructose 6-phosphate (R13199, EC 5.3.1.9). Catalysed by glucose-6-phosphate isomerase: DN051_08960, DN051_28810.
  D-Fructose => D-Fructose 6-phosphate. ATP + D-Fructose <=> ADP + D-Fructose 6-phosphate (R00760, EC 2.7.1.4). Catalysed by fructokinase: DN051_28740.

Modules complete in this genome:
  UDP-Glc biosynthesis, Glc => UDP-Glc (M00549)
  UDP-Gal biosynthesis, Gal => UDP-Gal (M00554)
  dTDP-L-Rha biosynthesis, Glc-1P => dTDP-L-Rha (M00793)
  UDP-GlcNAc biosynthesis, prokaryotes, Fru-6P => UDP-GlcNAc (M00909)
  UDP-MurNAc biosynthesis, Fru-6P => UDP-MurNAc (M00995)
  GDP-Man biosynthesis, Fru-6P => GDP-Man (M01000)
